One subsystem of Lactobacillus sakei strain RI-412 (Tjmoutinho/Lactobacillus), a genome-scale metabolic model of Latilactobacillus sakei: 10 reactions and 9 genes.
The model file names no subsystems; reactions are grouped by the subsystem or pathway that their identifiers have in BiGG, VMH, KEGG or MetaCyc, so a group may be only a fragment of its pathway.

reaction | equation | compartment | EC | gene rule | PMID
ATP:4-(Cytidine 5'-diphospho)-2-C-methyl-D-erythritol 2-phosphotransferase | ATP + 4--cytidine5-diphospho-2-C-methyl-D-erythritol <=> ADP + H+ + 2-phospho-4--cytidine5-diphospho-2-C-methyl-D-erythritol | cytosol | 2.7.1.148 | 1599__SBML_DOT*SBML_DOT__peg_._1867 | -
ATP:(R)-mevalonate 5-phosphotransferase | ATP + Mevalonic acid <=> ADP + H+ + 5-phosphomevalonate | cytosol | 2.7.1.36 | 1599__SBML_DOT*SBML_DOT__peg_._391 or 1599__SBML_DOT*SBML_DOT__peg_._639 | -
ATP:(R)-5-phosphomevalonate phosphotransferase | ATP + H+ + 5-phosphomevalonate <=> ADP + 5-diphosphomevalonate | cytosol | 2.7.4.2 | 1599__SBML_DOT*SBML_DOT__peg_._389 | -
ATP:(R)-5-diphosphomevalonate carboxy-lyase (adding ATP; isopentenyl-diphosphate-forming) | ATP + 5-diphosphomevalonate => ADP + Phosphate + CO2 + Isopentenyldiphosphate | cytosol | 4.1.1.33 | 1599__SBML_DOT*SBML_DOT__peg_._390 | -
Isopentenyl-diphosphate delta3-delta2-isomerase | Isopentenyldiphosphate <=> DMAPP | cytosol | 5.3.3.2 | 1599__SBML_DOT*SBML_DOT__peg_._388 | -
Dimethylallyl-diphosphate:isopentenyl-diphosphate | Isopentenyldiphosphate + DMAPP => PPi + H+ + Geranyldiphosphate | cytosol | 2.5.1.1 | 1599__SBML_DOT*SBML_DOT__peg_._368 | -
Geranyl-diphosphate:isopentenyl-diphosphate geranyltrans-transferase | Isopentenyldiphosphate + Geranyldiphosphate => PPi + H+ + Farnesyldiphosphate | cytosol | 2.5.1.10 | 1599__SBML_DOT*SBML_DOT__peg_._368 or 1599__SBML_DOT*SBML_DOT__peg_._368 | -
Undecaprenyl diphosphate synthase | 8 Isopentenyldiphosphate + Farnesyldiphosphate <=> 8 PPi + 8 H+ + Bactoprenyl diphosphate | cytosol | 2.5.1.31 | 1599__SBML_DOT*SBML_DOT__peg_._952 | -
(2E,6E)-farnesyl-diphosphate:isopentenyl-diphosphate farnesyltranstransferase (adding 3 isopentenyl units) | 3 Isopentenyldiphosphate + Farnesyldiphosphate => 3 PPi + 3 H+ + all-trans-Hexaprenyl diphosphate | cytosol | 2.5.1.83 | - | -
(R)-Mevalonate:NAD+ oxidoreductase (CoA-acetylating) | 2 NAD + CoA + Mevalonic acid <=> 2 NADH + 2 H+ + HMG-CoA | cytosol | 1.1.1.88 | 1599__SBML_DOT*SBML_DOT__peg_._91 | -

Genes: 1599__SBML_DOT*SBML_DOT__peg_._388, 1599__SBML_DOT*SBML_DOT__peg_._1867, 1599__SBML_DOT*SBML_DOT__peg_._390, 1599__SBML_DOT*SBML_DOT__peg_._391, 1599__SBML_DOT*SBML_DOT__peg_._639, 1599__SBML_DOT*SBML_DOT__peg_._91, 1599__SBML_DOT*SBML_DOT__peg_._368, 1599__SBML_DOT*SBML_DOT__peg_._389, 1599__SBML_DOT*SBML_DOT__peg_._952

Subsystem: Terpenoid backbone biosynthesis